One subsystem of Phycisphaera-mikurensis (paromita98/RECONSTRUCTION-OF-GENOME-SCALE-METABOLIC-MODEL), a genome-scale metabolic model of Phycisphaera mikurensis: 6 reactions and 1 gene.

1. D-glucose-6-phosphate aldose-ketose-isomerase, EC 5.3.1.9
   D-glucose-6-phosphate <=> D-fructose-6-phosphate  (cytosol)
   Genes: NC_017080_1_3277846_3279411

2. D-mannose-6-phosphate aldose-ketose-isomerase, EC 5.3.1.8
   D-mannose-6-phosphate <=> D-fructose-6-phosphate  (cytosol)

3. beta-D-Glucose 6-phosphate ketol-isomerase, EC 5.3.1.9
   beta-D-Glucose 6-phosphate <=> D-fructose-6-phosphate  (cytosol)
   Genes: NC_017080_1_3277846_3279411

4. alpha-D-Glucose 6-phosphate ketol-isomerase, EC 5.3.1.9
   D-glucose-6-phosphate <=> beta-D-Glucose 6-phosphate  (cytosol)
   Genes: NC_017080_1_3277846_3279411

5. D-mannose-6-phosphate aldose-ketose-isomerase, EC 5.3.1.8
   D-mannose-6-phosphate <=> 6-O-phosphonato-beta-D-fructofuranose  (cytosol)

6. alpha-D-Glucose 6-phosphate ketol-isomerase, EC 5.3.1.9
   6-O-phosphonato-alpha-D-glucopyranose <=> 6-O-phosphonato-beta-D-fructofuranose  (cytosol)
   Genes: NC_017080_1_3277846_3279411

Subsystem: 1,5-anhydrofructose degradation